Redox Metabolism in an organism or community that the file does not name
Subsystem of MD3 (SystemsBioinformatics/pub-data), a genome-scale metabolic model of an organism or community that the file does not name. It holds 7 reactions and 10 genes.

- Carbon monoxide + 2 Ferredoxin (oxidized) 2[4Fe-4S] + H2O ⇌ CO2 + 2 Ferredoxin (reduced) 2[4Fe-4S] + 2 H+ in the cytosol. CODH2r, encoded by BP0591 and BP0684A and BP0685.
- Oxidized adrenal ferredoxin + 2 Carbon monoxide + 2 H2O → Reduced adrenal ferredoxin + 2 CO2 + 2 H+ in the cytosol. CODH3, encoded by BP0591 and BP0684A and BP0685.
- Hydrogen cyanide + Thiosulfate ⇌ H+ + Sulfite + Thiocyanate in the cytosol. Cyanide sulfurtransferase (EC 2.8.1.1), encoded by BP2280.
- N-Acetyl-D-glucosamine + 1D-myo-Inositol 1-phosphate → 1D-myo-inositol 2-Acetamido-2-deoxy-D-glucopyranoside + Phosphate in the cytosol. IACGAMS, encoded by BP3671.
- H+ + NADH + Ubiquinone ⇌ NAD+ + Ubiquinol in the cytosol. NADH2r (EC 1.6.5.3, 1.6.5.8, 1.6.5.9), encoded by BP0848 and BP0843 and BP0849 and BP0846.
- H+ + NADH + Ubiquinone-8 → NAD+ + Ubiquinol-8 in the cytosol. NADH dehydrogenase (ubiquinone-8 ), encoded by BP0848 and BP0843 and BP0849 and BP0846.
- H+ + NADPH + Ubiquinone ⇌ NADP+ + Ubiquinol in the cytosol. QRr, encoded by BP0800.

Genes: BP0591, BP0684A, BP0685, BP2280, BP3671, BP0848, BP0843, BP0849, BP0846, BP0800